One subsystem of Path2Models BMID000000142305, a genome-scale metabolic model of [Eubacterium] cylindroides T2-87: 1 reaction and 1 gene.
The model assigns no subsystems; reactions are grouped by the KEGG pathway of their KEGG reaction, so a group may be only a fragment of its pathway. Arrows are two-way because the pipeline did not curate directions.

1. R05508, EC 2.8.3.1
   (S)-lactate + acetyl-CoA(4-) <-> lactoyl-CoA(4-) + acetate  (intracellular)
   Genes: EC1_11870
   KEGG R05508

Subsystem: Styrene degradation